Glycolysis / Gluconeogenesis in an organism or community that the file does not name
Subsystem of GCF_020709245.1 (pascalaldo/bigg_models_data), a genome-scale metabolic model of an organism or community that the file does not name. It holds 25 reactions and 39 genes.
The model file names no subsystems; reactions are grouped by the subsystem or pathway that their identifiers have in BiGG, VMH, KEGG or MetaCyc, so a group may be only a fragment of its pathway.

- H2O + Salicin 6-phosphate <-> 2-(Hydroxymethyl)phenol + D-Glucose 6-phosphate in the cytosol. 6-phospho-beta-glucosidase (EC 3.2.1.86), encoded by CLOINNGCF_020709245_09935.
- D-Glucose 6-phosphate + H2O -> D-Glucose + Phosphate in the cytosol. Glucose-6-phosphate phosphatase (EC 3.1.3.58, 3.1.3.9), encoded by CLOINNGCF_020709245_01525 or CLOINNGCF_020709245_15480 or CLOINNGCF_020709245_15610 or CLOINNGCF_020709245_20530.
- D-Glucose (glc__bD_c) <-> D-Glucose (glc__D_c) in the cytosol. Aldose 1-epimerase (glucose), encoded by CLOINNGCF_020709245_15095.
- Alpha D-glucose <-> D-Glucose in the cytosol. GalMr_2, encoded by CLOINNGCF_020709245_19860.
- ATP + D-Glucose -> ADP + D-Glucose 6-phosphate + H+ in the cytosol. Hexokinase (D-glucose:ATP) (EC 2.7.1.1, 2.7.1.2), encoded by CLOINNGCF_020709245_15390 or CLOINNGCF_020709245_15680.
- D-Glucose 6-phosphate <-> D-Fructose 6-phosphate in the cytosol. Glucose-6-phosphate isomerase (EC 5.3.1.9), encoded by CLOINNGCF_020709245_07865 or CLOINNGCF_020709245_14895.
- Beta D glucose 6 phosphate <-> D-Fructose 6-phosphate in the cytosol. Glucose 6 phosphate isomerase (EC 5.3.1.9), encoded by CLOINNGCF_020709245_07865.
- ATP + D-Fructose 6-phosphate -> ADP + D-Fructose 1,6-bisphosphate + H+ in the cytosol. Phosphofructokinase (EC 2.7.1.11), encoded by CLOINNGCF_020709245_07005 or CLOINNGCF_020709245_17495.
- D-Fructose 1,6-bisphosphate <-> Dihydroxyacetone phosphate + Glyceraldehyde 3-phosphate in the cytosol. Fructose-bisphosphate aldolase (EC 4.1.2.13), encoded by CLOINNGCF_020709245_00700 or CLOINNGCF_020709245_05565 or CLOINNGCF_020709245_05620 or CLOINNGCF_020709245_08760 or CLOINNGCF_020709245_10070 or CLOINNGCF_020709245_10890 or CLOINNGCF_020709245_16075 or CLOINNGCF_020709245_21305.
- Dihydroxyacetone phosphate <-> Glyceraldehyde 3-phosphate in the cytosol. Triose-phosphate isomerase (EC 5.3.1.1), encoded by CLOINNGCF_020709245_05355 or CLOINNGCF_020709245_05360.
- Glyceraldehyde 3-phosphate + NAD+ + Phosphate <-> 3-Phospho-D-glyceroyl phosphate + H+ + NADH in the cytosol. Glyceraldehyde-3-phosphate dehydrogenase (EC 1.2.1.12, 1.2.1.59), encoded by CLOINNGCF_020709245_04355.
- 3-Phospho-D-glyceroyl phosphate + H+ + NADPH -> Glyceraldehyde 3-phosphate + NADP+ + Phosphate in the cytosol. Glyceraldehyde-3-phosphate dehydrogenase (NAD(P)+) (phosphorylating) (EC 1.2.1.13, 1.2.1.59), encoded by CLOINNGCF_020709245_04355.
- 3-Phospho-D-glycerate + ATP <-> 3-Phospho-D-glyceroyl phosphate + ADP in the cytosol. Phosphoglycerate kinase (EC 2.7.2.3), encoded by CLOINNGCF_020709245_05355.
- D-Fructose 1,6-bisphosphate + H2O -> D-Fructose 6-phosphate + Phosphate in the cytosol. Fructose-bisphosphatase (EC 3.1.3.11), encoded by CLOINNGCF_020709245_19835.
- Alpha-D-glucose 6 phosphate <-> D-Fructose 6-phosphate in the cytosol. Glucose-6-phosphateisomerase,glycosome, encoded by CLOINNGCF_020709245_07865.
- D-Glycerate 2-phosphate <-> H2O + Phosphoenolpyruvate in the cytosol. Enolase (EC 4.2.1.11), encoded by CLOINNGCF_020709245_04295.
- ADP + H+ + Phosphoenolpyruvate -> ATP + Pyruvate in the cytosol. Pyruvate kinase (EC 2.7.1.40), encoded by CLOINNGCF_020709245_07000 or CLOINNGCF_020709245_18235.
- L-Lactate + NAD+ <-> H+ + NADH + Pyruvate in the cytosol. L-lactate dehydrogenase (EC 1.1.1.27), encoded by CLOINNGCF_020709245_03715.
- CoA + 2 Oxidized ferredoxin + Pyruvate -> Acetyl-CoA + CO2 + 2 Reduced ferredoxin + H+ in the cytosol. Pyruvate-ferredoxin oxidoreductase (EC 1.2.7.1, 1.2.7.11), encoded by CLOINNGCF_020709245_19730.
- D-Glucose 1-phosphate + H2O -> D-Glucose + Phosphate in the cytosol. Glucose-1-phosphatase (EC 3.1.3.10), encoded by CLOINNGCF_020709245_09035 or CLOINNGCF_020709245_19835 or CLOINNGCF_020709245_20530.
- ATP + D-Glucose 1-phosphate + H+ -> ADPglucose + Diphosphate in the cytosol. Glucose-1-phosphate adenylyltransferase (EC 2.7.7.27), encoded by CLOINNGCF_020709245_06510 or CLOINNGCF_020709245_08630 or CLOINNGCF_020709245_08635 or (CLOINNGCF_020709245_08630 and CLOINNGCF_020709245_08635).
- ATP + Alpha D-glucose -> ADP + Alpha-D-glucose 6 phosphate + H+ in the cytosol. Glucokinase/hexokinase (glc-A), encoded by CLOINNGCF_020709245_15390.
- D-Glycerate 2-phosphate <-> 3-Phospho-D-glycerate in the cytosol. Phosphoglycerate mutase (EC 5.4.2.1, 5.4.2.11, 5.4.2.12), encoded by CLOINNGCF_020709245_01000 or CLOINNGCF_020709245_07685 or CLOINNGCF_020709245_10840 or CLOINNGCF_020709245_15350.
- Glycogen C6H10O5 -> Branching glycogen in the cytosol. 1,4-alpha-glucan branching enzyme (glycogen -> bglycogen) (EC 2.4.1.18), encoded by CLOINNGCF_020709245_04635.
- Branching glycogen -> Glycogen C6H10O5 in the cytosol. Glycogen debranching enzyme (bglycogen -> glycogen) (EC 2.4.1.18), no gene assigned.